One subsystem of Path2Models BMID000000140845, a genome-scale metabolic model of Bartonella henselae (strain ATCC 49882 / Houston 1): 3 reactions and 3 genes.
The model assigns no subsystems; reactions are grouped by the KEGG pathway of their KEGG reaction, so a group may be only a fragment of its pathway. Arrows are two-way because the pipeline did not curate directions.

- (6R)-5,10-methylenetetrahydrofolate + H2O + glycine ⇌ L-serine + (6S)-5,6,7,8-tetrahydrofolate in the intracellular. 5,10-Methylenetetrahydrofolate:glycine hydroxymethyltransferase (EC 2.1.2.1), encoded by BH07540 or BH12840. KEGG R00945.
- NH4(+) + L-aspartate(1-) ⇌ L-asparagine zwitterion + H2O in the intracellular. L-Asparagine amidohydrolase (EC 3.5.1.1, 3.5.1.38, 3.5.5.4), encoded by BH02060. KEGG R00485.
- H(+) + diphosphate(3-) + AMP + L-asparagine zwitterion ⇌ NH4(+) + ATP + L-aspartate(1-) in the intracellular. L-aspartate:ammonia ligase (AMP-forming) (EC 6.3.1.1, 6.3.5.4), encoded by BH02060. KEGG R00483.

Subsystem: Cyanoamino acid metabolism